One subsystem of Path2Models BMID000000140570, a genome-scale metabolic model of Sphingobium japonicum (strain NBRC 101211 / UT26S): 2 reactions and 4 genes.
The model assigns no subsystems; reactions are grouped by the KEGG pathway of their KEGG reaction, so a group may be only a fragment of its pathway. Arrows are two-way because the pipeline did not curate directions.

1. 3-hydroxy-5-methylhex-4-enoyl-CoA:NAD+ oxidoreductase, EC 1.1.1.35
   H(+) + NADH(2-) + 5-methyl-3-oxo-4-hexenoyl-CoA ⇌ 3-hydroxy-5-methylhex-4-enoyl-CoA + NAD(+)  (intracellular)
   Genes: SJA_C1_20800 or SJA_C2_03960
   KEGG R08094

2. 3-hydroxy-5-methylhex-4-enoyl-CoA hydro-lyase, EC 4.2.1.-, 4.2.1.17
   H2O + (2E)-5-methylhexa-2,4-dienoyl-CoA ⇌ 3-hydroxy-5-methylhex-4-enoyl-CoA  (intracellular)
   Genes: SJA_C1_20710 or SJA_C1_20730 or SJA_C1_20800 or SJA_C2_03960
   KEGG R08093

Subsystem: Geraniol degradation